Lipoic acid metabolism - Thermosynechococcus sp. CL-1
KEGG pathway thec00785
Organism: Thermosynechococcus sp. CL-1 (Prokaryotes > Bacteria > Cyanobacteriota > Thermosynechococcus)
Genes are placed on KEGG's reference pathway by orthology. The organism may not use every step.
Only part of this genome's gene assignments is listed here.
Class: Metabolism > Metabolism of cofactors and vitamins

## Lipoic acid biosynthesis, plants and bacteria, octanoyl-ACP => dihydrolipoyl-E2/H (module M00881, complete in this genome)
1. Octanoyl-[acp] => [Lipoyl-carrier protein E2]-N6-octanoyl-L-lysine. Octanoyl-[acp] + Lipoyl-carrier protein E2 <=> [Lipoyl-carrier protein E2]-N6-octanoyl-L-lysine + Acyl-carrier protein (R12427, EC 2.3.1.181). Catalysed by lipoyl(octanoyl) transferase: lipB (FFX45_01845).
2. [Lipoyl-carrier protein E2]-N6-octanoyl-L-lysine => Enzyme N6-(dihydrolipoyl)lysine. [Lipoyl-carrier protein E2]-N6-octanoyl-L-lysine + [Fe-S] cluster scaffold protein carrying a [4Fe-4S]2+ cluster + 2 S-Adenosyl-L-methionine + 2 Reduced [2Fe-2S] ferredoxin + 8 H+ <=> Enzyme N6-(dihydrolipoyl)lysine + [Fe-S] cluster scaffold protein + 2 Hydrogen sulfide + 4 Fe2+ + 2 L-Methionine + 2 5'-Deoxyadenosine + 2 Oxidized [2Fe-2S] ferredoxin (R12423, EC 2.8.1.8). Catalysed by lipoyl synthase: lipA (FFX45_00045), lipA (FFX45_12830).
3. From the substrate of step 1: Octanoyl-[acp] => [Glycine cleavage system H]-N6-octanoyl-L-lysine. Octanoyl-[acp] + Glycine cleavage system H <=> [Glycine cleavage system H]-N6-octanoyl-L-lysine + Acyl-carrier protein (R12428, EC 2.3.1.181). Catalysed by lipoyl(octanoyl) transferase: lipB.
4. [Glycine cleavage system H]-N6-octanoyl-L-lysine => Dihydrolipoylprotein. [Glycine cleavage system H]-N6-octanoyl-L-lysine + [Fe-S] cluster scaffold protein carrying a [4Fe-4S]2+ cluster + 2 S-Adenosyl-L-methionine + 2 Reduced [2Fe-2S] ferredoxin + 8 H+ <=> Dihydrolipoylprotein + [Fe-S] cluster scaffold protein + 2 Hydrogen sulfide + 4 Fe2+ + 2 L-Methionine + 2 5'-Deoxyadenosine + 2 Oxidized [2Fe-2S] ferredoxin (R12424, EC 2.8.1.8). Catalysed by lipoyl synthase: lipA.

## Glycine cleavage system (module M00621, complete in this genome)
1. Glycine + Lipoylprotein <=> [Protein]-S8-aminomethyldihydrolipoyllysine + CO2 (R03425, EC 1.4.4.2). Catalysed by glycine cleavage system P protein (glycine dehydrogenase): gcvP (FFX45_08465).
2. [Protein]-S8-aminomethyldihydrolipoyllysine + Tetrahydrofolate <=> Dihydrolipoylprotein + 5,10-Methylenetetrahydrofolate + Ammonia (R04125, EC 2.1.2.10). Catalysed by glycine cleavage system T protein (aminomethyltransferase): gcvT (FFX45_12175).
3. Dihydrolipoylprotein <=> Lipoylprotein. Dihydrolipoylprotein + NAD+ <=> Lipoylprotein + NADH + H+ (R03815, EC 1.8.1.4). Catalysed by dihydrolipoyl dehydrogenase: lpdA (FFX45_01660).
4. From the substrate of step 2: Glycine + Tetrahydrofolate => Ammonia + 5,10-Methylenetetrahydrofolate. Glycine + Tetrahydrofolate + NAD+ <=> 5,10-Methylenetetrahydrofolate + Ammonia + CO2 + NADH + H+ (R01221, EC 1.4.1.27). Catalysed by glycine cleavage system P protein (glycine dehydrogenase): gcvP; dihydrolipoyl dehydrogenase: lpdA; glycine cleavage system T protein (aminomethyltransferase): gcvT; glycine cleavage system H protein: gcvH (FFX45_05635).

## Further reactions
* Pyruvate + Thiamin diphosphate => 2-(alpha-Hydroxyethyl)thiamine diphosphate. Pyruvate + Thiamin diphosphate <=> 2-(alpha-Hydroxyethyl)thiamine diphosphate + CO2 (R00014, EC 1.2.4.1). Catalysed by pyruvate dehydrogenase E1 component subunit alpha: pdhA (FFX45_10565).
* 2-(alpha-Hydroxyethyl)thiamine diphosphate + Enzyme N6-(lipoyl)lysine <=> [Dihydrolipoyllysine-residue acetyltransferase] S-acetyldihydrolipoyllysine + Thiamin diphosphate (R03270, EC 1.2.4.1). Catalysed by pyruvate dehydrogenase E1 component subunit alpha: pdhA.
* [Dihydrolipoyllysine-residue acetyltransferase] S-acetyldihydrolipoyllysine => Acetyl-CoA + Enzyme N6-(dihydrolipoyl)lysine. Acetyl-CoA + Enzyme N6-(dihydrolipoyl)lysine <=> CoA + [Dihydrolipoyllysine-residue acetyltransferase] S-acetyldihydrolipoyllysine (R02569, EC 2.3.1.12). Catalysed by pyruvate dehydrogenase E2 component (dihydrolipoyllysine-residue acetyltransferase): FFX45_09700.
* Enzyme N6-(dihydrolipoyl)lysine <=> Enzyme N6-(lipoyl)lysine. Enzyme N6-(dihydrolipoyl)lysine + NAD+ <=> Enzyme N6-(lipoyl)lysine + NADH + H+ (R07618, EC 1.8.1.4). Catalysed by dihydrolipoyl dehydrogenase: lpdA.
* (R)-Lipoate => Lipoyl-AMP. ATP + (R)-Lipoate <=> Diphosphate + Lipoyl-AMP (R07770, EC 6.3.1.20). Catalysed by lipoate---protein ligase: FFX45_11245.
* Octanoic acid => [Lipoyl-carrier protein E2]-N6-octanoyl-L-lysine. ATP + Octanoic acid + Lipoyl-carrier protein E2 <=> [Lipoyl-carrier protein E2]-N6-octanoyl-L-lysine + AMP + Diphosphate (R12429, EC 6.3.1.20). Catalysed by lipoate---protein ligase: FFX45_11245.
* (R)-Lipoate => Lipoylprotein. ATP + (R)-Lipoate + Glycine cleavage system H <=> Lipoylprotein + AMP + Diphosphate (R12433, EC 6.3.1.20). Catalysed by lipoate---protein ligase: FFX45_11245.
* Dihydrolipoate => Dihydrolipoyl-AMP. ATP + Dihydrolipoate <=> Dihydrolipoyl-AMP + Diphosphate (R12434). Catalysed by lipoate---protein ligase: FFX45_11245.
* (R)-Lipoate => Enzyme N6-(lipoyl)lysine. ATP + (R)-Lipoate + Lipoyl-carrier protein E2 <=> Enzyme N6-(lipoyl)lysine + AMP + Diphosphate (R12449, EC 6.3.1.20). Catalysed by lipoate---protein ligase: FFX45_11245.

## Modules complete in this genome
* Glycine cleavage system (M00621)
* Lipoic acid biosynthesis, plants and bacteria, octanoyl-ACP => dihydrolipoyl-E2/H (M00881)
